One subsystem of 1496.2545.PATRIC.KEGGprot.bhi (csbl/cdifficile_diet_interactions), a genome-scale metabolic model of an organism or community that the file does not name: 10 reactions and 15 genes.
The model file names no subsystems; reactions are grouped by the subsystem or pathway that their identifiers have in BiGG, VMH, KEGG or MetaCyc, so a group may be only a fragment of its pathway.
Gene identifiers with a prefix, such as ebm:SG0102_09960, appear to be sequence matches in KEGG and can belong to other species.

1. 5-amino-6-(5-phosphoribitylamino)uracil phosphatase, EC 3.1.3.-, 3.1.3.104
   5-Amino-6--5-phosphoribitylaminouracil + H2O → 4--1-D-Ribitylamino-5-aminouracil + Phosphate  (cytosol)
   Genes: ebm:SG0102_09960 or bha:BH0497 or bso:BSNT_06749 or vhl:BME96_15615 or erm:EYR00_04730 or sje:AAV35_001515 or fpd:CTM68_09610

2. 5-amino-6-(D-ribitylamino)uracil butanedionetransferase, EC 2.5.1.78
   4--1-D-Ribitylamino-5-aminouracil + 3-4-dihydroxy-2-butanone4-phosphate → 2 H2O + Phosphate + H+ + 6-7-Dimethyl-8--1-D-ribityllumazine  (cytosol)
   Genes: cdc:CD196_1620

3. 6,7-Dimethyl-8-(1-D-ribityl)lumazine:6,7-dimethyl-8-(1-D-ribityl), EC 2.5.1.9
   2 6-7-Dimethyl-8--1-D-ribityllumazine + H+ → Riboflavin + 4--1-D-Ribitylamino-5-aminouracil  (cytosol)
   Genes: cdf:CD630_16990

4. ATP:riboflavin 5'-phosphotransferase, EC 2.7.1.26
   ATP + Riboflavin ⇌ ADP + FMN  (cytosol)
   Genes: cdc:CD196_1177 or fsa:C5Q98_01020 or sbr:SY1_23010

5. Fmn Hydrolase, EC 3.1.3.-, 3.1.3.102, 3.1.3.2
   H2O + FMN → Riboflavin + Phosphate + H+  (cytosol)
   Genes: ebm:SG0102_09960 or erm:EYR00_04730

6. ATP:FMN adenylyltransferase, EC 2.7.7.2
   ATP + FMN → FAD + PPi  (cytosol)
   Genes: cdc:CD196_1177 or fsa:C5Q98_01020 or sbr:SY1_23010

7. 3,4-Dihydroxy-2-butanone 4-phosphate synthase, EC 4.1.99.12
   D-Ribulose5-phosphate → 3-4-dihydroxy-2-butanone4-phosphate + Formate + H+  (cytosol)
   Genes: cdf:CD630_16980

8. GTP 7,8-8,9-dihydrolase (diphosphate-forming), EC 3.5.4.25
   3 H2O + GTP → 2,5-Diamino-6-(5'-phosphoribosylamino)-4-pyrimidineone + PPi + Formate + 3 H+  (cytosol)
   Genes: cdf:CD630_16980 or arn:CGK93_10245

9. 2,5-Diamino-6-hydroxy-4-(5-phosphoribosylamino)-pyrimidine 2-aminohydrolase, EC 3.5.4.26
   H2O + H+ + 2,5-Diamino-6-(5'-phosphoribosylamino)-4-pyrimidineone → 5-Amino-6--5-phosphoribosylaminouracil + NH3  (cytosol)
   Genes: cdc:CD196_1623

10. 5-Amino-6-(5-Phosphoribitylamino)Uracil:Nadp+ 1'-Oxidoreductase, EC 1.1.1.193
   NADP + 5-Amino-6--5-phosphoribitylaminouracil ⇌ NADPH + H+ + 5-Amino-6--5-phosphoribosylaminouracil  (cytosol)
   Genes: cdc:CD196_1623

Genes: ebm:SG0102_09960, bha:BH0497, bso:BSNT_06749, vhl:BME96_15615, erm:EYR00_04730, sje:AAV35_001515, fpd:CTM68_09610, cdc:CD196_1177, fsa:C5Q98_01020, sbr:SY1_23010, cdf:CD630_16980, arn:CGK93_10245, cdf:CD630_16990, cdc:CD196_1620, cdc:CD196_1623

Subsystem: Riboflavin metabolism